Glycine, serine and threonine metabolism in Lacticaseibacillus casei LcY
Subsystem of Lactobacillus casei LcY (Tjmoutinho/Lactobacillus), a genome-scale metabolic model of Lacticaseibacillus casei LcY. It holds 21 reactions and 23 genes.
The model file names no subsystems; reactions are grouped by the subsystem or pathway that their identifiers have in BiGG, VMH, KEGG or MetaCyc, so a group may be only a fragment of its pathway.

reaction | equation | compartment | EC | gene rule | PMID
rxn00337_c: ATP:L-aspartate 4-phosphotransferase | ATP + L-Aspartate <-> ADP + 4-Phospho-L-aspartate | cytosol | 2.7.2.4 | 1321951_._5_._peg_._105 or 1321951_._5_._peg_._2287 | -
rxn01643_c: L-Aspartate-4-semialdehyde:NADP+ oxidoreductase (phosphorylating) | NADPH + H+ + 4-Phospho-L-aspartate -> NADP + Phosphate + L-Aspartate4-semialdehyde | cytosol | 1.2.1.11 | 1321951_._5_._peg_._107 or 1321951_._5_._peg_._107 | -
rxn01301_c: L-Homoserine:NAD+ oxidoreductase | NAD + L-Homoserine <-> NADH + H+ + L-Aspartate4-semialdehyde | cytosol | 1.1.1.3 | 1321951_._5_._peg_._2286 or 1321951_._5_._peg_._2286 | -
rxn01302_c: L-Homoserine:NADP+ oxidoreductase | NADP + L-Homoserine <-> NADPH + H+ + L-Aspartate4-semialdehyde | cytosol | 1.1.1.3 | 1321951_._5_._peg_._2286 or 1321951_._5_._peg_._2286 | -
rxn01102_c: ATP:(R)-glycerate 3-phosphotransferase | ATP + Glycerate <-> ADP + H+ + 3-Phosphoglycerate | cytosol | 2.7.1.31 | 1321951_._5_._peg_._689 | -
rxn01101_c: 3-Phospho-D-glycerate:NAD+ 2-oxidoreductase | NAD + 3-Phosphoglycerate <-> NADH + H+ + 3-Phosphonooxypyruvate | cytosol | 1.1.1.95 | 1321951_._5_._peg_._1641 | -
rxn01013_c: D-Glycerate:NADP+ 2-oxidoreductase | NADP + Glycerate <-> NADPH + H+ + Hydroxypyruvate | cytosol | 1.1.1.79, 1.1.1.81 | 1321951_._5_._peg_._193 or 1321951_._5_._peg_._193 | -
rxn01011_c: D-Glycerate:NAD+ 2-oxidoreductase | NAD + Glycerate <-> NADH + H+ + Hydroxypyruvate | cytosol | 1.1.1.26, 1.1.1.29, 1.1.1.81 | 1321951_._5_._peg_._193 or 1321951_._5_._peg_._193 or 1321951_._5_._peg_._193 | -
rxn01300_c: ATP:L-homoserine O-phosphotransferase | ATP + L-Homoserine <-> ADP + H+ + O-Phospho-L-homoserine | cytosol | 2.7.1.39 | 1321951_._5_._peg_._2284 | -
rxn01069_c: O-phospho-L-homoserine phosphate-lyase (adding water;L-threonine-forming) | H2O + O-Phospho-L-homoserine -> Phosphate + L-Threonine | cytosol | 4.2.3.1, 4.2.99.2 | 1321951_._5_._peg_._2285 | -
rxn00737_c: L-threonine ammonia-lyase (2-oxobutanoate-forming) | L-Threonine -> NH3 + 2-Oxobutyrate | cytosol | 4.3.1.19 | 1321951_._5_._peg_._2314 | -
rxn00404_c: L-Arginine:glycine amidinotransferase | Glycine + L-Arginine <-> Ornithine + Glycocyamine | cytosol | 2.1.4.1 | 1321951_._5_._peg_._2866 | -
rxn12191_c: rxn12191 | NADP + Choline <-> NADPH + H+ + Betaine aldehyde | cytosol | 1.1.1.-, 1.1.1.1 | 1321951_._5_._peg_._2360 or 1321951_._5_._peg_._850 | -
rxn10770_c: choline dehydrogenase | NAD + Choline <-> NADH + H+ + Betaine aldehyde | cytosol | 1.1.1.1 | 1321951_._5_._peg_._2360 or 1321951_._5_._peg_._850 | -
rxn00742_c: L-cystathionine cysteine-lyase (deaminating; 2-oxobutanoate-forming) | H2O + Cystathionine -> NH3 + L-Cysteine + 2-Oxobutyrate | cytosol | 4.4.1.1 | 1321951_._5_._peg_._3105 or 1321951_._5_._peg_._670 | -
rxn05909_c: L-serine hydro-lyase (adding hydrogen sulfide, L-cysteine-forming) | L-Serine + H+ + H2S <-> H2O + L-Cysteine | cytosol | 4.2.1.22 | 1321951_._5_._peg_._3106 | -
rxn00165_c: L-serine ammonia-lyase | L-Serine -> NH3 + Pyruvate | cytosol | 4.2.1.13, 4.3.1.17, 4.3.1.19 | 1321951_._5_._peg_._1357 and 1321951_._5_._peg_._1358 | -
rxn06493_c: dihydrolipoylprotein:NAD+ oxidoreductase | NAD + Dihydrolipolprotein <-> NADH + H+ + Lipoylprotein | cytosol | 1.8.1.4 | 1321951_._5_._peg_._1333 or 1321951_._5_._peg_._1333 | -
rxn00692_c: 5,10-Methylenetetrahydrofolate:glycine hydroxymethyltransferase | H2O + Glycine + 5-10-Methylenetetrahydrofolate <-> L-Serine + Tetrahydrofolate | cytosol | 2.1.2.1 | 1321951_._5_._peg_._1316 | -
rxn01964_c: L-serine hydro-lyase [adding 1-C-(indol-3-yl)glycerol 3-phosphate; L-tryptophan and glyceraldehyde-3-phosphate-forming] | L-Serine + Indoleglycerol phosphate -> H2O + L-Tryptophan + Glyceraldehyde3-phosphate | cytosol | 4.2.1.20 | 1321951_._5_._peg_._77 and 1321951_._5_._peg_._78 | -
rxn06600_c: S-aminomethyldihydrolipoylprotein:(6S)-tetrahydrofolate aminomethyltransferase (ammonia-forming) | Tetrahydrofolate + S-Aminomethyldihydrolipoylprotein -> NH3 + 5-10-Methylenetetrahydrofolate + Dihydrolipolprotein | cytosol | 2.1.2.10 | 1321951_._5_._peg_._1333 or 1321951_._5_._peg_._1911 | -

Genes: 1321951_._5_._peg_._1357, 1321951_._5_._peg_._1358, 1321951_._5_._peg_._1333, 1321951_._5_._peg_._105, 1321951_._5_._peg_._2287, 1321951_._5_._peg_._689, 1321951_._5_._peg_._1316, 1321951_._5_._peg_._2286, 1321951_._5_._peg_._107, 1321951_._5_._peg_._2314, 1321951_._5_._peg_._193, 1321951_._5_._peg_._2284, 1321951_._5_._peg_._2866, 1321951_._5_._peg_._2360, 1321951_._5_._peg_._850, 1321951_._5_._peg_._2285, 1321951_._5_._peg_._3106, 1321951_._5_._peg_._1641, 1321951_._5_._peg_._1911, 1321951_._5_._peg_._3105, 1321951_._5_._peg_._670, 1321951_._5_._peg_._77, 1321951_._5_._peg_._78